One subsystem of Path2Models BMID000000142806, a genome-scale metabolic model of Sinorhizobium meliloti 2011: 34 reactions and 40 genes.
The model assigns no subsystems; reactions are grouped by the KEGG pathway of their KEGG reaction, so a group may be only a fragment of its pathway. Arrows are two-way because the pipeline did not curate directions.

- alpha-D-mannose 1-phosphate(2-) <=> D-mannopyranose 6-phosphate(2-) in the intracellular. D-mannose 6-phosphate 1,6-phosphomutase (EC 5.4.2.8), encoded by SM2011_b21081. KEGG R01818.
- 2 H(+) + D-mannopyranose 6-phosphate(2-) + Protein histidine <=> D-mannopyranose + Protein N(pi)-phospho-L-histidine in the intracellular. Protein-N(pai)-phosphohistidine:sugar N(pai)-phosphotransferase (EC 2.7.1.69), encoded by SM2011_c02753. KEGG R02630.
- H(+) + D-mannopyranose 6-phosphate(2-) + ADP <=> D-mannopyranose + ATP in the intracellular. ATP:D-mannose 6-phosphotransferase (EC 2.7.1.1, 2.7.1.7), encoded by SM2011_c02753. KEGG R01326.
- beta-D-fructofuranose 6-phosphate(2-) <=> D-mannopyranose 6-phosphate(2-) in the intracellular. D-mannose-6-phosphate aldose-ketose-isomerase (EC 5.3.1.8), encoded by SM2011_c03111. KEGG R00772, R01819.
- UDP-alpha-D-galacturonate <=> UDP-alpha-D-glucuronate(3-) in the intracellular. UDP-glucuronate 4-epimerase (EC 5.1.3.6), encoded by SM2011_c02640. KEGG R01385.
- H2O + UDP-D-glucose(2-) + 2 NAD(+) <=> 3 H(+) + 2 NADH(2-) + UDP-alpha-D-glucuronate(3-) in the intracellular. UDP-glucose:NAD+ 6-oxidoreductase (EC 1.1.1.22), encoded by SM2011_c02641. KEGG R00286.
- H(+) + NADH(2-) + UDP-N-acetyl-3-O-(1-carboxylatovinyl)-alpha-D-glucosamine <=> UDP-N-acetyl-alpha-D-muramate + NAD(+) in the intracellular. UDP-N-acetylmuramate:NADP+ oxidoreductase (EC 1.1.1.158), encoded by SM2011_c01868. KEGG R03191.
- H2O + UDP-N-acetyl-alpha-D-glucosamine(2-) + 2 NAD(+) <=> 3 H(+) + 2 NADH(2-) + UDP-N-2-acetamido-2-deoxy-alpha-D-glucuronate in the intracellular. UDP-N-acetyl-D-glucosamine:NAD+ 6-oxidoreductase (EC 1.1.1.136), encoded by SM2011_b21051 or SM2011_b21256. KEGG R00421.
- H(+) + UDP-N-acetyl-3-O-(1-carboxylatovinyl)-alpha-D-glucosamine + NADPH <=> NADP(+) + UDP-N-acetyl-alpha-D-muramate in the intracellular. UDP-N-acetylmuramate:NADP+ oxidoreductase (EC 1.1.1.158), encoded by SM2011_c01868. KEGG R03192.
- H2O + N-acetyl-D-glucosamine 6-phosphate <=> acetate + 2-ammonio-2-deoxy-D-glucopyranose 6-phosphate(1-) in the intracellular. N-Acetyl-D-glucosamine-6-phosphate amidohydrolase (EC 3.5.1.25), encoded by SM2011_c02878. KEGG R02059.
- L-glutamine zwitterion + beta-D-fructofuranose 6-phosphate(2-) <=> 2-ammonio-2-deoxy-D-glucopyranose 6-phosphate(1-) + L-glutamate in the intracellular. L-glutamine:D-fructose-6-phosphate isomerase (deaminating) (EC 2.6.1.16), encoded by SM2011_a0878 or SM2011_c00231 or SM2011_c02877. KEGG R00768.
- alpha-D-glucosamine 1-phosphate(1-) <=> 2-ammonio-2-deoxy-D-glucopyranose 6-phosphate(1-) in the intracellular. D-Glucosamine 1-phosphate 1,6-phosphomutase (EC 5.4.2.10, 5.4.2.2), encoded by SM2011_c00637. KEGG R02060.
- H2O + 2-ammonio-2-deoxy-D-glucopyranose 6-phosphate(1-) <=> NH4(+) + beta-D-fructofuranose 6-phosphate(2-) in the intracellular. D-glucosamine-6-phosphate aminohydrolase (ketol isomerizing) (EC 3.5.99.6), encoded by SM2011_a0878 or SM2011_c00231 or SM2011_c02877. KEGG R00765.
- beta-D-fructofuranose 6-phosphate(2-) <=> alpha-D-glucose 6-phosphate(2-) in the intracellular. alpha-D-Glucose 6-phosphate ketol-isomerase (EC 5.3.1.9), encoded by SM2011_b20857 or SM2011_c02042 or SM2011_c02163. KEGG R02740.
- alpha-D-glucose 6-phosphate(2-) <=> alpha-D-glucose 1-phosphate(2-) in the intracellular. alpha-D-Glucose 1-phosphate 1,6-phosphomutase (EC 5.4.2.10, 5.4.2.2, 5.4.2.5, 5.4.2.6, 5.4.2.8), encoded by SM2011_b21081 or SM2011_c03925. KEGG R00959.
- H(+) + diphosphate(3-) + UDP-D-glucose(2-) <=> H(+) + UTP (3-) + alpha-D-glucose 1-phosphate(2-) in the intracellular. UTP:alpha-D-glucose-1-phosphate uridylyltransferase (EC 2.7.7.9), encoded by SM2011_b20960 or SM2011_c04023. KEGG R00289.
- H(+) + diphosphate(3-) + CDP-D-glucose(2-) <=> H(+) + CTP(3-) + alpha-D-glucose 1-phosphate(2-) in the intracellular. CTP:alpha-D-glucose-1-phosphate cytidylyltransferase (EC 2.7.7.33), encoded by SM2011_b21059 or SM2011_b21416. KEGG R00956.
- H(+) + ATP + alpha-D-glucose 1-phosphate(2-) <=> diphosphate(3-) + ADP-D-glucose in the intracellular. ATP:alpha-D-glucose-1-phosphate adenylyltransferase (EC 2.7.7.27), encoded by SM2011_c03923. KEGG R00948.
- H(+) + diphosphate(3-) + UDP-N-acetyl-alpha-D-glucosamine(2-) <=> H(+) + UTP (3-) + N-acetyl-alpha-D-glucosamine 1-phosphate(2-) in the intracellular. UTP:N-acetyl-alpha-D-glucosamine-1-phosphate uridylyltransferase (EC 2.7.7.23), encoded by SM2011_c00232. KEGG R00416.
- H(+) + CoA + N-acetyl-alpha-D-glucosamine 1-phosphate(2-) <=> acetyl-CoA(4-) + alpha-D-glucosamine 1-phosphate(1-) in the intracellular. Acetyl-CoA:D-glucosamine-1-phosphate N-acetyltransferase (EC 2.3.1.157), encoded by SM2011_c00232. KEGG R05332.
- H(+) + CoA + N-acetyl-D-glucosamine 6-phosphate <=> acetyl-CoA(4-) + 2-ammonio-2-deoxy-D-glucopyranose 6-phosphate(1-) in the intracellular. acetyl-CoA:D-glucosamine-6-phosphate N-acetyltransferase (EC 2.3.1.4), encoded by SM2011_c02878. KEGG R02058.
- H(+) + alpha-D-glucose 6-phosphate(2-) + ADP <=> ATP + alpha-D-glucose in the intracellular. ATP:alpha-D-glucose 6-phosphotransferase (EC 2.7.1.1, 2.7.1.2), encoded by SM2011_c02835. KEGG R01786.
- an oligophosphate + alpha-D-glucose <=> an oligophosphate + alpha-D-glucose 6-phosphate(2-) in the intracellular. Polyphosphate:D-glucose 6-phosphotransferase (EC 2.7.1.63), encoded by SM2011_c02835. KEGG R02189.
- H(+) + ADP + beta-D-fructofuranose 6-phosphate(2-) <=> beta-D-fructofuranose + ATP in the intracellular. ATP:D-fructose 6-phosphotransferase (EC 2.7.1.1, 2.7.1.4), encoded by SM2011_c02164 or SM2011_c03109. KEGG R00760, R00867.
- H2O + UDP-alpha-D-6-sulfoquinovose <=> UDP-D-glucose(2-) + HSO(3)(-) in the intracellular. UDP-6-sulfo-6-deoxyglucose sulfohydrolase (EC 3.13.1.1), encoded by SM2011_c03961. KEGG R05775.
- UDP-D-glucose(2-) <=> UDP-alpha-D-galactose in the intracellular. UDP-glucose 4-epimerase (EC 5.1.3.2), encoded by SM2011_b20245 or SM2011_b20459 or SM2011_b20942 or SM2011_c02252. KEGG R00291.
- UDP-N-acetyl-alpha-D-glucosamine(2-) + phosphoenolpyruvate <=> UDP-N-acetyl-3-O-(1-carboxylatovinyl)-alpha-D-glucosamine + phosphate in the intracellular. Phosphoenolpyruvate:UDP-N-acetyl-D-glucosamine 1-carboxyvinyl-transferase (EC 2.5.1.7), encoded by SM2011_c02305. KEGG R00660.
- (R)-lactate + N-acetyl-D-glucosamine 6-phosphate <=> N-acetyl-beta-muramate 6-phosphate + H2O in the intracellular. N-acetylmuramate 6-phosphate hydro-lyase (N-acetyl-D-glucosamine 6-phosphate forming) (EC 4.2.1.126), encoded by SM2011_c02874. KEGG R08555.
- CDP-3,6-dideoxy-D-mannose(2-) <=> CDP-3,6-dideoxy-D-glucose(2-) in the intracellular. CDP-3,6-dideoxy-D-glucose 2-epimerase (EC 5.1.3.10), encoded by SM2011_b20244. KEGG R04266.
- N,N'-diacetylchitobiose + H2O <=> 2 N-acetyl-D-glucosamine in the intracellular. chitobiose N-acetylglucosaminohydrolase (EC 3.2.1.52), encoded by SM2011_b21160 or SM2011_c02071. KEGG R00022, R06141.
- pyruvate + N-acetyl-alpha-D-mannosamine <=> N-acetylneuraminate in the intracellular. D-Mannitol:NAD+ 2-oxidoreductase (EC 4.1.3.3), encoded by SM2011_b20299. KEGG R01811.
- CDP-4-dehydro-6-deoxy-D-glucose(2-) + H2O <=> CDP-D-glucose(2-) in the intracellular. CDPglucose 4,6-hydro-lyase (EC 4.2.1.45), encoded by SM2011_b21417. KEGG R02426.
- H2O + 1,4-beta-D-Xylan <=> D-xylose + 1,4-beta-D-Xylan in the intracellular. D-xylose xylohydrolase (EC 3.2.1.37), encoded by SM2011_c04247. KEGG R01433, R06203.
- H2O + Arabinan <=> L-arabinopyranose + Arabinan in the intracellular. alpha-L-arabinan arabinofuranohydrolase (EC 3.2.1.55), encoded by SM2011_b20924. KEGG R01762.

Subsystem: Amino sugar and nucleotide sugar metabolism